# Biosynthesis of secondary metabolites - Microcystis aeruginosa (part 3 of 3)
KEGG pathway mar01110
Organism: Microcystis aeruginosa (Prokaryotes > Bacteria > Cyanobacteriota > Microcystis)
Genes are placed on KEGG's reference pathway by orthology. The organism may not use every step.

Further reactions:
- 2-Phospho-D-glycerate <=> Phosphoenolpyruvate. 2-Phospho-D-glycerate <=> Phosphoenolpyruvate + H2O (R00658, EC 4.2.1.11). Catalysed by enolase 1/2/3: MAE_35090.
- 2-Phospho-D-glycerate <=> 3-Phospho-D-glycerate (R01518, EC 5.4.2.12). Catalysed by 2,3-bisphosphoglycerate-independent phosphoglycerate mutase: MAE_32370.
- Ammonia <=> L-Glutamine. L-Glutamine + H2O <=> L-Glutamate + Ammonia (R00256, EC 3.5.1.2, 6.3.5.5). Catalysed by glutaminase: MAE_37760, MAE_60410; carbamoyl-phosphate synthase large subunit: pyrA; carbamoyl-phosphate synthase small subunit: MAE_28430; phosphoribosylformylglycinamidine synthase subunit PurQ / glutaminase: purL (MAE_57560).
- L-Proline <=> (S)-1-Pyrroline-5-carboxylate. L-Proline + NAD+ <=> (S)-1-Pyrroline-5-carboxylate + NADH + H+ (R01248, EC 1.5.1.2). Catalysed by pyrroline-5-carboxylate reductase: proC (MAE_55900).
- L-Proline <=> (S)-1-Pyrroline-5-carboxylate. L-Proline + NADP+ <=> (S)-1-Pyrroline-5-carboxylate + NADPH + H+ (R01251, EC 1.5.1.2). Catalysed by pyrroline-5-carboxylate reductase: proC.
- L-Proline <=> (S)-1-Pyrroline-5-carboxylate. L-Proline + Quinone <=> (S)-1-Pyrroline-5-carboxylate + Hydroquinone (R01253, EC 1.5.5.2). Catalysed by RHH-type transcriptional regulator, proline utilization regulon repressor / proline dehydrogenase / delta 1-pyrroline-5-carboxylate dehydrogenase: putA (MAE_52300).
- Links D-Glyceraldehyde and D-Glycerate. D-Glyceraldehyde + NAD+ + H2O <=> D-Glycerate + NADH + H+ (R01752, EC 1.2.1.3). Catalysed by aldehyde dehydrogenase (NAD+): MAE_01980.
- Links Triacylglycerol and 1,2-Diacyl-sn-glycerol. Triacylglycerol + H2O <=> 1,2-Diacyl-sn-glycerol + Fatty acid (R02250, EC 3.1.1.3). Catalysed by triacylglycerol lipase: MAE_07970.
- Phosphatidylserine <=> Phosphatidylethanolamine. Phosphatidylserine <=> Phosphatidylethanolamine + CO2 (R02055, EC 4.1.1.65). Catalysed by phosphatidylserine decarboxylase: MAE_51980.
- Phosphatidate <=> CDP-diacylglycerol. CTP + Phosphatidate <=> Diphosphate + CDP-diacylglycerol (R01799, EC 2.7.7.41). Catalysed by phosphatidate cytidylyltransferase: cdsA (MAE_22460), cdsA (MAE_55360).
- Phosphatidate <=> 1-Acyl-sn-glycerol 3-phosphate. Phosphatidate + CoA <=> 1-Acyl-sn-glycerol 3-phosphate + Acyl-CoA (R02241, EC 2.3.1.51). Catalysed by 1-acyl-sn-glycerol-3-phosphate acyltransferase: MAE_35240.
- 1,2-Diacyl-sn-glycerol <=> Phosphatidate. ATP + 1,2-Diacyl-sn-glycerol <=> ADP + Phosphatidate (R02240, EC 2.7.1.107). Catalysed by diacylglycerol kinase (ATP): MAE_39670.
- Links Triacylglycerol and 1,2-Diacyl-sn-glycerol. Triacylglycerol + CoA <=> 1,2-Diacyl-sn-glycerol + Acyl-CoA (R02251, EC 2.3.1.20). Catalysed by diacylglycerol/phytol O-acyltransferase: MAE_33910.
- Links 1,2-Diacyl-sn-glycerol and Sulfoquinovosyldiacylglycerol. UDP-6-sulfoquinovose + 1,2-Diacyl-sn-glycerol <=> Sulfoquinovosyldiacylglycerol + UDP (R06867). Catalysed by sulfoquinovosyltransferase: sqdX (MAE_07050).
- ADP <=> ATP. ATP + NDP <=> ADP + Nucleoside triphosphate (R00331, EC 2.7.4.6). Catalysed by nucleoside-diphosphate kinase: MAE_56740.
- L-Ornithine <=> L-Glutamate 5-semialdehyde. L-Ornithine + 2-Oxoglutarate <=> L-Glutamate 5-semialdehyde + L-Glutamate (R00667, EC 2.6.1.13). Catalysed by ornithine--oxo-acid transaminase: argD (MAE_31780).
- L-Glutamate 5-semialdehyde <=> L-Glutamyl 5-phosphate. L-Glutamate 5-semialdehyde + Orthophosphate + NADP+ <=> L-Glutamyl 5-phosphate + NADPH + H+ (R03313, EC 1.2.1.41). Catalysed by glutamate-5-semialdehyde dehydrogenase: proA (MAE_32260), proA (MAE_50300).
- N-Acetyl-L-glutamate 5-semialdehyde <=> N-Acetyl-L-glutamate 5-phosphate. N-Acetyl-L-glutamate 5-semialdehyde + Orthophosphate + NADP+ <=> N-Acetyl-L-glutamate 5-phosphate + NADPH + H+ (R03443, EC 1.2.1.38). Catalysed by N-acetyl-gamma-glutamyl-phosphate reductase: argC (MAE_19530).
- S-Adenosylmethioninamine + Putrescine <=> Spermidine. S-Adenosylmethioninamine + Putrescine <=> 5'-Methylthioadenosine + Spermidine (R01920, EC 2.5.1.16). Catalysed by spermidine synthase: MAE_08080.
- L-Ornithine <=> L-Proline. L-Ornithine <=> L-Proline + Ammonia (R00671, EC 4.3.1.12). Catalysed by arginine dihydrolase / ornithine cyclodeaminase: MAE_40150.
- sn-Glycerol 3-phosphate <=> Glycerone phosphate. sn-Glycerol 3-phosphate + NAD+ <=> Glycerone phosphate + NADH + H+ (R00842, EC 1.1.1.94). Catalysed by glycerol-3-phosphate dehydrogenase (NAD(P)+): MAE_31130.
- sn-Glycerol 3-phosphate <=> Glycerone phosphate. sn-Glycerol 3-phosphate + NADP+ <=> Glycerone phosphate + NADPH + H+ (R00844, EC 1.1.1.94). Catalysed by glycerol-3-phosphate dehydrogenase (NAD(P)+): MAE_31130.
- sn-Glycerol 3-phosphate <=> 1-Acyl-sn-glycerol 3-phosphate. Acyl phosphate + sn-Glycerol 3-phosphate <=> 1-Acyl-sn-glycerol 3-phosphate + Orthophosphate (R12241, EC 2.3.1.275). Catalysed by acyl phosphate:glycerol-3-phosphate acyltransferase: MAE_14640.
- D-Ribulose 5-phosphate <=> D-Xylulose 5-phosphate (R01529, EC 5.1.3.1). Catalysed by ribulose-phosphate 3-epimerase: rpe (MAE_61690).
- 3-Methoxy-4-hydroxy-5-polyprenylbenzoate <=> 2-Polyprenyl-6-methoxyphenol. 3-Methoxy-4-hydroxy-5-polyprenylbenzoate <=> 2-Polyprenyl-6-methoxyphenol + CO2 (R08772, EC 4.1.1.130). Catalysed by 4-hydroxy-3-methoxy-5-polyprenylbenzoate decarboxylase: MAE_58170.
- 2-Polyprenyl-6-methoxyphenol <=> 2-Polyprenyl-6-methoxy-1,4-benzoquinone. 2-Polyprenyl-6-methoxyphenol + Oxygen <=> 2-Polyprenyl-6-methoxy-1,4-benzoquinone + H2O (R08773, EC 1.14.13.-). Catalysed by 2-octaprenyl-6-methoxyphenol hydroxylase: MAE_24610.
- D-Fructose 6-phosphate <=> D-Fructose 1,6-bisphosphate. ATP + D-Fructose 6-phosphate <=> ADP + D-Fructose 1,6-bisphosphate (R00756, EC 2.7.1.11). Catalysed by ATP-dependent phosphofructokinase / diphosphate-dependent phosphofructokinase: MAE_38160, MAE_52710.
- D-Fructose 1,6-bisphosphate <=> Glycerone phosphate + D-Glyceraldehyde 3-phosphate (R01068, EC 4.1.2.13). Catalysed by fructose-bisphosphate aldolase, class II: fbaA (MAE_32470).
- D-Glyceraldehyde 3-phosphate <=> Glycerone phosphate (R01015, EC 5.3.1.1). Catalysed by triosephosphate isomerase (TIM): tpi (MAE_11290).
- D-Glyceraldehyde 3-phosphate <=> 3-Phospho-D-glyceroyl phosphate. D-Glyceraldehyde 3-phosphate + Orthophosphate + NAD+ <=> 3-Phospho-D-glyceroyl phosphate + NADH + H+ (R01061, EC 1.2.1.12, 1.2.1.59). Catalysed by glyceraldehyde 3-phosphate dehydrogenase (phosphorylating): MAE_34890; glyceraldehyde-3-phosphate dehydrogenase (NAD(P)+) (phosphorylating): MAE_25030.
- D-Glyceraldehyde 3-phosphate <=> 3-Phospho-D-glyceroyl phosphate. D-Glyceraldehyde 3-phosphate + Orthophosphate + NADP+ <=> 3-Phospho-D-glyceroyl phosphate + NADPH + H+ (R01063, EC 1.2.1.59). Catalysed by glyceraldehyde-3-phosphate dehydrogenase (NAD(P)+) (phosphorylating): MAE_25030.
- D-Glyceraldehyde 3-phosphate + D-Fructose 6-phosphate <=> D-Erythrose 4-phosphate + D-Xylulose 5-phosphate. D-Fructose 6-phosphate + D-Glyceraldehyde 3-phosphate <=> D-Erythrose 4-phosphate + D-Xylulose 5-phosphate (R01067, EC 2.2.1.1). Catalysed by transketolase: MAE_11030, MAE_11040, MAE_14970.
- D-Glyceraldehyde 3-phosphate + Sedoheptulose 7-phosphate <=> D-Xylulose 5-phosphate + D-Ribose 5-phosphate. Sedoheptulose 7-phosphate + D-Glyceraldehyde 3-phosphate <=> D-Ribose 5-phosphate + D-Xylulose 5-phosphate (R01641, EC 2.2.1.1). Catalysed by transketolase: MAE_11030, MAE_11040, MAE_14970.
- D-Ribose 5-phosphate <=> 5-Phospho-alpha-D-ribose 1-diphosphate. ATP + D-Ribose 5-phosphate <=> AMP + 5-Phospho-alpha-D-ribose 1-diphosphate (R01049, EC 2.7.6.1). Catalysed by ribose-phosphate pyrophosphokinase: MAE_23600.
- D-Ribose 5-phosphate <=> D-Ribulose 5-phosphate (R01056, EC 5.3.1.6). Catalysed by ribose 5-phosphate isomerase A: rpiA (MAE_02500).
- D-Glyceraldehyde 3-phosphate + Sedoheptulose 7-phosphate <=> D-Erythrose 4-phosphate + D-Fructose 6-phosphate. Sedoheptulose 7-phosphate + D-Glyceraldehyde 3-phosphate <=> D-Erythrose 4-phosphate + D-Fructose 6-phosphate (R08575, EC 2.2.1.2). Catalysed by transaldolase: MAE_43370.
- D-Fructose 6-phosphate <=> D-Fructose 1,6-bisphosphate. D-Fructose 1,6-bisphosphate + H2O <=> D-Fructose 6-phosphate + Orthophosphate (R00762, EC 3.1.3.11). Catalysed by fructose-1,6-bisphosphatase I: fbp (MAE_23860); fructose-1,6-bisphosphatase II / sedoheptulose-1,7-bisphosphatase: MAE_30020.
- D-Fructose 6-phosphate <=> D-Fructose 1,6-bisphosphate. Diphosphate + D-Fructose 6-phosphate <=> Orthophosphate + D-Fructose 1,6-bisphosphate (R00764, EC 2.7.1.90). Catalysed by ATP-dependent phosphofructokinase / diphosphate-dependent phosphofructokinase: MAE_38160, MAE_52710.
- 2-Oxoadipate <=> Glutaryl-CoA. 2-Oxoadipate + CoA + NAD+ <=> Glutaryl-CoA + CO2 + NADH + H+ (R01933, EC 1.2.1.-). Catalysed by dihydrolipoyl dehydrogenase: MAE_50450.
- Indole <=> L-Tryptophan. L-Serine + Indole <=> L-Tryptophan + H2O (R00674, EC 4.2.1.20). Catalysed by tryptophan synthase alpha chain: trpA; tryptophan synthase beta chain: trpB.
- S-Adenosyl-L-methionine <=> S-Adenosylmethioninamine. S-Adenosyl-L-methionine + H+ <=> S-Adenosylmethioninamine + CO2 (R00178, EC 4.1.1.50). Catalysed by S-adenosylmethionine decarboxylase: MAE_40560.
- L-Arginine <=> Agmatine. L-Arginine <=> Agmatine + CO2 (R00566, EC 4.1.1.19). Catalysed by arginine decarboxylase: MAE_46810.
- Agmatine <=> Putrescine. Agmatine + H2O <=> Putrescine + Urea (R01157, EC 3.5.3.11). Catalysed by agmatinase: MAE_18840, MAE_47100.
- N1-(3-Aminopropyl)agmatine <=> Spermidine. N1-(3-Aminopropyl)agmatine + H2O <=> Spermidine + Urea (R10347, EC 3.5.3.24). Catalysed by N1-aminopropylagmatine ureohydrolase: MAE_47100.
- Isocitrate <=> 2-Oxoglutarate. Isocitrate + NAD+ <=> 2-Oxoglutarate + CO2 + NADH + H+ (R00709, EC 1.1.1.41). Catalysed by isocitrate dehydrogenase (NAD+): leuB (MAE_15570).
- Isocitrate <=> Oxalosuccinate. Isocitrate + NADP+ <=> Oxalosuccinate + NADPH + H+ (R01899, EC 1.1.1.42). Catalysed by isocitrate dehydrogenase: icd (MAE_62530).
- Oxalosuccinate <=> 2-Oxoglutarate. Oxalosuccinate <=> 2-Oxoglutarate + CO2 (R00268, EC 1.1.1.42). Catalysed by isocitrate dehydrogenase: icd.
- (S)-Malate <=> Fumarate. (S)-Malate <=> Fumarate + H2O (R01082, EC 4.2.1.2). Catalysed by fumarate hydratase, class II: MAE_06900.
- D-Glucose 1-phosphate <=> alpha-D-Glucose 6-phosphate (R00959, EC 5.4.2.2). Catalysed by phosphoglucomutase: MAE_52320.
- alpha-D-Glucose 6-phosphate <=> beta-D-Glucose 6-phosphate (R02739, EC 5.3.1.9). Catalysed by glucose-6-phosphate isomerase: MAE_16590.
- beta-D-Glucose 6-phosphate <=> D-Glucono-1,5-lactone 6-phosphate. beta-D-Glucose 6-phosphate + NADP+ <=> D-Glucono-1,5-lactone 6-phosphate + NADPH + H+ (R02736, EC 1.1.1.363, 1.1.1.49). Catalysed by glucose-6-phosphate 1-dehydrogenase: zwf (MAE_43640).
- D-Glucono-1,5-lactone 6-phosphate <=> 6-Phospho-D-gluconate. D-Glucono-1,5-lactone 6-phosphate + H2O <=> 6-Phospho-D-gluconate (R02035, EC 3.1.1.31). Catalysed by 6-phosphogluconolactonase: MAE_11250.
- 6-Phospho-D-gluconate <=> D-Ribulose 5-phosphate. 6-Phospho-D-gluconate + NADP+ <=> D-Ribulose 5-phosphate + CO2 + NADPH + H+ (R01528, EC 1.1.1.44). Catalysed by 6-phosphogluconate dehydrogenase: MAE_15220.
- 6-Phospho-D-gluconate <=> D-Ribulose 5-phosphate. 6-Phospho-D-gluconate + NAD+ <=> D-Ribulose 5-phosphate + CO2 + NADH + H+ (R10221, EC 1.1.1.343). Catalysed by 6-phosphogluconate dehydrogenase: MAE_15220.
- beta-D-Glucose 6-phosphate <=> D-Glucono-1,5-lactone 6-phosphate. beta-D-Glucose 6-phosphate + NAD+ <=> D-Glucono-1,5-lactone 6-phosphate + NADH + H+ (R10907, EC 1.1.1.363). Catalysed by glucose-6-phosphate 1-dehydrogenase: zwf.
- alpha-D-Glucose 6-phosphate <=> beta-D-Fructose 6-phosphate (R02740, EC 5.3.1.9). Catalysed by glucose-6-phosphate isomerase: MAE_16590.
- alpha-D-Glucose 6-phosphate <=> D-Fructose 6-phosphate (R13199, EC 5.3.1.9). Catalysed by glucose-6-phosphate isomerase: MAE_16590.
- D-Glucose 1-phosphate <=> D-Glucose 6-phosphate (R08639, EC 5.4.2.2). Catalysed by phosphoglucomutase: MAE_52320.
- D-Glucose 6-phosphate <=> D-Glucose. ATP + D-Glucose <=> ADP + D-Glucose 6-phosphate (R00299, EC 2.7.1.2). Catalysed by glucokinase: MAE_27160; glucokinase: MAE_18450.
- D-Glucose 6-phosphate <=> D-Fructose 6-phosphate (R00771, EC 5.3.1.9). Catalysed by glucose-6-phosphate isomerase: MAE_16590.
- 1D-myo-Inositol 3-phosphate <=> myo-Inositol. 1D-myo-Inositol 3-phosphate + H2O <=> myo-Inositol + Orthophosphate (R01187, EC 3.1.3.25). Catalysed by myo-inositol-1(or 4)-monophosphatase: MAE_06450, MAE_41220.
- Starch <=> D-Glucose 1-phosphate. Starch + Orthophosphate <=> Amylose + D-Glucose 1-phosphate (R02111, EC 2.4.1.1). Catalysed by glycogen phosphorylase: MAE_20180; 4-alpha-glucanotransferase: MAE_54130.
- L-Homoserine <=> O-Succinyl-L-homoserine. Succinyl-CoA + L-Homoserine <=> CoA + O-Succinyl-L-homoserine (R01777, EC 2.3.1.46). Catalysed by homoserine O-acetyltransferase/O-succinyltransferase: MAE_51790.
- Succinate <=> Succinyl-CoA. ATP + Succinate + CoA <=> ADP + Orthophosphate + Succinyl-CoA (R00405, EC 6.2.1.5). Catalysed by succinyl-CoA synthetase alpha subunit: MAE_29120; succinyl-CoA synthetase beta subunit: MAE_29860.
- Succinate <=> Fumarate. Quinone + Succinate <=> Hydroquinone + Fumarate (R02164, EC 1.3.5.1). Catalysed by succinate dehydrogenase flavoprotein subunit: MAE_56250; succinate dehydrogenase iron-sulfur subunit: MAE_13670; succinate dehydrogenase cytochrome b subunit: MAE_45610.
- L-Threonine <=> 2-Oxobutanoate. L-Threonine <=> 2-Oxobutanoate + Ammonia (R00996, EC 4.3.1.19). Catalysed by threonine dehydratase: ilvA.
- (2'S)-Deoxymyxol 2'-alpha-L-fucoside <=> (3R,2'S)-Myxol 2'-alpha-L-fucoside (R07556, EC 1.14.13.-). Catalysed by beta-carotene hydroxylase: crtR.
- Geranyl diphosphate <=> all-trans-Nonaprenyl diphosphate. Geranyl diphosphate + 7 Isopentenyl diphosphate <=> all-trans-Nonaprenyl diphosphate + 7 Diphosphate (R09250, EC 2.5.1.84). Catalysed by all-trans-nonaprenyl-diphosphate synthase: sds.
- beta-Carotene <=> Echinenone (R12179). Catalysed by beta-carotene ketolase (CrtO type): crtO (MAE_59060).
- Links Echinenone and 3'-Hydroxyechinenone. Echinenone + 2 Reduced ferredoxin + H+ + Oxygen <=> 3'-Hydroxyechinenone + 2 Oxidized ferredoxin + H2O (R07561, EC 1.14.13.-). Catalysed by beta-carotene hydroxylase: crtR.
- Echinenone <=> Canthaxanthin (R12180). Catalysed by beta-carotene ketolase (CrtO type): crtO.
- Zeaxanthin <=> Zeaxanthin diglucoside. Zeaxanthin + 2 UDP-glucose <=> Zeaxanthin diglucoside + 2 UDP (R07574, EC 2.4.1.276). Catalysed by zeaxanthin glucosyltransferase: MAE_05250.
- Penicillin <=> Penicilloic acid. Penicillin + H2O <=> Penicilloic acid (R06363, EC 3.5.2.6). Catalysed by beta-lactamase class A: MAE_18700.
- Fe-coproporphyrin III <=> Coproporphyrin III. Fe-coproporphyrin III + 2 H+ <=> Coproporphyrin III + Fe2+ (R11329, EC 4.99.1.9). Catalysed by protoporphyrin/coproporphyrin ferrochelatase: hemH.
- Aminofructose 6-phosphate <=> Iminoerythrose 4-phosphate. Aminofructose 6-phosphate + D-Ribose 5-phosphate <=> Iminoerythrose 4-phosphate + Sedoheptulose 7-phosphate (R06590, EC 2.2.1.1). Catalysed by transketolase: MAE_11030, MAE_11040, MAE_14970.
- AMP <=> ADP. ATP + AMP <=> 2 ADP (R00127, EC 2.7.4.3). Catalysed by adenylate kinase: adk (MAE_57240).
- IMP <=> 1-(5'-Phosphoribosyl)-5-formamido-4-imidazolecarboxamide. IMP + H2O <=> 1-(5'-Phosphoribosyl)-5-formamido-4-imidazolecarboxamide (R01127, EC 3.5.4.10). Catalysed by phosphoribosylaminoimidazolecarboxamide formyltransferase / IMP cyclohydrolase: purH (MAE_62320).
- IMP <=> Xanthosine 5'-phosphate. IMP + NAD+ + H2O <=> Xanthosine 5'-phosphate + NADH + H+ (R01130, EC 1.1.1.205). Catalysed by IMP dehydrogenase: MAE_54850.
- Xanthosine 5'-phosphate <=> Xanthosine. Xanthosine 5'-phosphate + H2O <=> Xanthosine + Orthophosphate (R02719, EC 3.1.3.5). Catalysed by 5'/3'-nucleotidase: MAE_50650.
- L-Asparagine <=> L-Aspartate. L-Asparagine + H2O <=> L-Aspartate + Ammonia (R00485, EC 3.5.1.1). Catalysed by L-asparaginase: MAE_05540; L-asparaginase / beta-aspartyl-peptidase: MAE_16860.
- Sulfate <=> Adenylyl sulfate. ATP + Sulfate <=> Diphosphate + Adenylyl sulfate (R00529, EC 2.7.7.4). Catalysed by sulfate adenylyltransferase: MAE_17390.
- (S)-Lactate <=> Pyruvate. (S)-Lactate + NAD+ <=> Pyruvate + NADH + H+ (R00703, EC 1.1.1.27). Catalysed by L-lactate dehydrogenase: MAE_05340.
- Ethanol <=> Acetaldehyde. Ethanol + NADP+ <=> Acetaldehyde + NADPH + H+ (R00746, EC 1.1.1.2). Catalysed by alcohol/geraniol dehydrogenase (NADP+): MAE_49470.
- Ethanol <=> Acetaldehyde. Ethanol + NAD+ <=> Acetaldehyde + NADH + H+ (R00754, EC 1.1.1.1). Catalysed by S-(hydroxymethyl)glutathione dehydrogenase / alcohol dehydrogenase: MAE_21280; acetaldehyde dehydrogenase / alcohol dehydrogenase: MAE_49340.
- 5-Phosphoribosylamine <=> 5-Phospho-alpha-D-ribose 1-diphosphate. 5-Phosphoribosylamine + Diphosphate + L-Glutamate <=> L-Glutamine + 5-Phospho-alpha-D-ribose 1-diphosphate + H2O (R01072, EC 2.4.2.14). Catalysed by amidophosphoribosyltransferase: purF (MAE_15390).
- L-Leucine <=> 4-Methyl-2-oxopentanoate. L-Leucine + 2-Oxoglutarate <=> 4-Methyl-2-oxopentanoate + L-Glutamate (R01090, EC 2.6.1.42). Catalysed by branched-chain amino acid aminotransferase: MAE_39110.
- beta-D-Glucose <=> beta-D-Glucose 6-phosphate. ATP + beta-D-Glucose <=> ADP + beta-D-Glucose 6-phosphate (R01600, EC 2.7.1.2). Catalysed by glucokinase: MAE_27160; glucokinase: MAE_18450.
- alpha-D-Glucose <=> alpha-D-Glucose 6-phosphate. ATP + alpha-D-Glucose <=> ADP + alpha-D-Glucose 6-phosphate (R01786, EC 2.7.1.2). Catalysed by glucokinase: MAE_27160; glucokinase: MAE_18450.
- N-Acetylornithine <=> N-Acetyl-L-glutamate 5-semialdehyde. N-Acetylornithine + 2-Oxoglutarate <=> N-Acetyl-L-glutamate 5-semialdehyde + L-Glutamate (R02283, EC 2.6.1.11). Catalysed by acetylornithine/N-succinyldiaminopimelate aminotransferase: argD (MAE_15720).
- Bilirubin <=> Biliverdin. Bilirubin + NAD+ <=> Biliverdin + NADH + H+ (R02391, EC 1.3.1.24). Catalysed by biliverdin reductase: bvdR (MAE_61890).
- Bilirubin <=> Biliverdin. Bilirubin + NADP+ <=> Biliverdin + NADPH + H+ (R02393, EC 1.3.1.24). Catalysed by biliverdin reductase: bvdR.
- Prunasin <=> Mandelonitrile. Prunasin + H2O <=> Mandelonitrile + D-Glucose (R02558, EC 3.2.1.21). Catalysed by beta-glucosidase: MAE_09770.
- Prunasin <=> Amygdalin. Prunasin + D-Glucose <=> Amygdalin + H2O (R02985, EC 3.2.1.21). Catalysed by beta-glucosidase: MAE_09770.
- 5-Phosphoribosylamine <=> 5'-Phosphoribosylglycinamide. ATP + 5-Phosphoribosylamine + Glycine <=> ADP + Orthophosphate + 5'-Phosphoribosylglycinamide (R04144, EC 6.3.4.13). Catalysed by phosphoribosylamine---glycine ligase: MAE_23150.
- 5'-Phosphoribosylglycinamide <=> 5'-Phosphoribosyl-N-formylglycinamide. 10-Formyltetrahydrofolate + 5'-Phosphoribosylglycinamide <=> Tetrahydrofolate + 5'-Phosphoribosyl-N-formylglycinamide (R04325, EC 2.1.2.2). Catalysed by phosphoribosylglycinamide formyltransferase 1: purN (MAE_62490).
- 5'-Phosphoribosyl-N-formylglycinamide <=> 2-(Formamido)-N1-(5'-phosphoribosyl)acetamidine. ATP + 5'-Phosphoribosyl-N-formylglycinamide + L-Glutamine + H2O <=> ADP + Orthophosphate + 2-(Formamido)-N1-(5'-phosphoribosyl)acetamidine + L-Glutamate (R04463, EC 6.3.5.3). Catalysed by phosphoribosylformylglycinamidine synthase subunit PurS: purS (MAE_57550); phosphoribosylformylglycinamidine synthase subunit PurQ / glutaminase: purL; phosphoribosylformylglycinamidine synthase subunit PurL: purL (MAE_15400).
- 2-(Formamido)-N1-(5'-phosphoribosyl)acetamidine <=> Aminoimidazole ribotide. ATP + 2-(Formamido)-N1-(5'-phosphoribosyl)acetamidine <=> ADP + Orthophosphate + Aminoimidazole ribotide (R04208, EC 6.3.3.1). Catalysed by phosphoribosylformylglycinamidine cyclo-ligase: purM (MAE_44360).
- Aminoimidazole ribotide <=> 5-Carboxyamino-1-(5-phospho-D-ribosyl)imidazole. ATP + Aminoimidazole ribotide + HCO3- <=> ADP + Orthophosphate + 5-Carboxyamino-1-(5-phospho-D-ribosyl)imidazole (R07404, EC 6.3.4.18). Catalysed by 5-(carboxyamino)imidazole ribonucleotide synthase: purK (MAE_02130).
- 5-Carboxyamino-1-(5-phospho-D-ribosyl)imidazole <=> 1-(5-Phospho-D-ribosyl)-5-amino-4-imidazolecarboxylate (R07405, EC 5.4.99.18). Catalysed by 5-(carboxyamino)imidazole ribonucleotide mutase: purE (MAE_00080).
- 1-(5-Phospho-D-ribosyl)-5-amino-4-imidazolecarboxylate <=> 1-(5'-Phosphoribosyl)-5-amino-4-(N-succinocarboxamide)-imidazole. ATP + 1-(5-Phospho-D-ribosyl)-5-amino-4-imidazolecarboxylate + L-Aspartate <=> ADP + Orthophosphate + 1-(5'-Phosphoribosyl)-5-amino-4-(N-succinocarboxamide)-imidazole (R04591, EC 6.3.2.6). Catalysed by phosphoribosylaminoimidazole-succinocarboxamide synthase: purC (MAE_31380).
- 1-(5'-Phosphoribosyl)-5-amino-4-(N-succinocarboxamide)-imidazole <=> 1-(5'-Phosphoribosyl)-5-amino-4-imidazolecarboxamide. 1-(5'-Phosphoribosyl)-5-amino-4-(N-succinocarboxamide)-imidazole <=> Fumarate + 1-(5'-Phosphoribosyl)-5-amino-4-imidazolecarboxamide (R04559, EC 4.3.2.2). Catalysed by adenylosuccinate lyase: purB (MAE_30090).
- 1-(5'-Phosphoribosyl)-5-amino-4-imidazolecarboxamide <=> 1-(5'-Phosphoribosyl)-5-formamido-4-imidazolecarboxamide. 10-Formyltetrahydrofolate + 1-(5'-Phosphoribosyl)-5-amino-4-imidazolecarboxamide <=> Tetrahydrofolate + 1-(5'-Phosphoribosyl)-5-formamido-4-imidazolecarboxamide (R04560, EC 2.1.2.3). Catalysed by phosphoribosylaminoimidazolecarboxamide formyltransferase / IMP cyclohydrolase: purH.
- Chlorophyllide <=> Protochlorophyllide. Chlorophyllide + NADP+ <=> Protochlorophyllide + NADPH + H+ (R03845, EC 1.3.1.33). Catalysed by protochlorophyllide reductase: por (MAE_13650).
- Chlorophyllide <=> Protochlorophyllide. Chlorophyllide + Oxidized ferredoxin + 2 ADP + 2 Orthophosphate <=> Protochlorophyllide + Reduced ferredoxin + 2 ATP + 2 H2O (R06282, EC 1.3.7.7). Catalysed by light-independent protochlorophyllide reductase subunit L: chlL (MAE_16230); light-independent protochlorophyllide reductase subunit N: chlN (MAE_16250); light-independent protochlorophyllide reductase subunit B: chlB (MAE_53860).
- Chlorophyllide <=> Chlorophyll a. Chlorophyllide + Phytyl diphosphate <=> Chlorophyll a + Diphosphate (R06284, EC 2.5.1.62). Catalysed by chlorophyll/bacteriochlorophyll a synthase: chlG (MAE_22020).
- Chlorophyllide b <=> Chlorophyll b. Chlorophyllide b + Phytyl diphosphate <=> Chlorophyll b + Diphosphate (R09067, EC 2.5.1.62). Catalysed by chlorophyll/bacteriochlorophyll a synthase: chlG.
- Bacteriochlorophyllide a <=> Geranylgeranyl bacteriochlorophyllide a. Geranylgeranyl diphosphate + Bacteriochlorophyllide a <=> Geranylgeranyl bacteriochlorophyllide a + Diphosphate (R11514, EC 2.5.1.133). Catalysed by chlorophyll/bacteriochlorophyll a synthase: chlG.
- Divinyl chlorophyllide a <=> Divinylprotochlorophyllide. Divinyl chlorophyllide a + NADP+ <=> Divinylprotochlorophyllide + NADPH + H+ (R06286, EC 1.3.1.33). Catalysed by protochlorophyllide reductase: por.
- Lathosterol <=> 7-Dehydrocholesterol. Lathosterol + 2 Ferrocytochrome b5 + Oxygen + 2 H+ <=> 7-Dehydrocholesterol + 2 Ferricytochrome b5 + 2 H2O (R07215, EC 1.14.19.20). Catalysed by Delta7-sterol 5-desaturase: MAE_29450.
- Diplopterol <=> Squalene. Squalene + H2O <=> Diplopterol (R07323, EC 4.2.1.129). Catalysed by squalene-hopene/tetraprenyl-beta-curcumene cyclase: shc (MAE_44950).
- Bacteriochlorophyll a <=> Geranylgeranyl bacteriochlorophyllide a. Bacteriochlorophyll a + 3 NADP+ <=> Geranylgeranyl bacteriochlorophyllide a + 3 NADPH + 3 H+ (R11226, EC 1.3.1.111). Catalysed by geranylgeranyl diphosphate/geranylgeranyl-bacteriochlorophyllide a reductase: chlP.
- UDP-glucose <=> D-Glucose 1-phosphate. UTP + D-Glucose 1-phosphate <=> Diphosphate + UDP-glucose (R00289, EC 2.7.7.9). Catalysed by UTP---glucose-1-phosphate uridylyltransferase: MAE_44870.
- D-Fructose <=> D-Fructose 6-phosphate. ATP + D-Fructose <=> ADP + D-Fructose 6-phosphate (R00760, EC 2.7.1.4). Catalysed by fructokinase: MAE_08890.
- Links UDP-glucose and UDP-6-sulfoquinovose. UDP-glucose + Sulfite <=> UDP-6-sulfoquinovose + H2O (R05775, EC 3.13.1.1). Catalysed by UDP-sulfoquinovose synthase: MAE_49250.
- Prephytoene diphosphate <=> all-trans-Phytoene + Diphosphate (R07270, EC 2.5.1.32). Catalysed by 15-cis-phytoene synthase: pys.
- Episterol + 2 Ferrocytochrome b5 + Oxygen + 2 H+ <=> 5,7,24(28)-Ergostatrienol + 2 Ferricytochrome b5 + 2 H2O (R07505). Catalysed by Delta7-sterol 5-desaturase: MAE_29450.
- Enzyme N6-(dihydrolipoyl)lysine + NAD+ <=> Enzyme N6-(lipoyl)lysine + NADH + H+ (R07618, EC 1.8.1.4). Catalysed by dihydrolipoyl dehydrogenase: MAE_50450.

Other genes on the map:
- plsX (MAE_19480): fatty acid/phospholipid synthesis protein [K03621; EC 2.3.1.274]
- MAE_12740: hypothetical protein [K21161]
- MAE_12730: ASPIC/UnbV domain protein [K21162]
- MAE_12850: hypothetical protein [K21163]

Modules complete in this genome:
- Lysine biosynthesis, DAP aminotransferase pathway, aspartate => lysine (M00527)
- Tocopherol/tocotorienol biosynthesis, homogentisate + phytyl/geranylgeranyl-PP => tocopherol/tocotorienol (M00112)
- Valine/isoleucine biosynthesis, pyruvate => valine / 2-oxobutanoate => isoleucine (M00019)
- Cysteine biosynthesis, serine => cysteine (M00021)
- Tryptophan biosynthesis, chorismate => tryptophan (M00023)
- C10-C20 isoprenoid biosynthesis, bacteria (M00364)
- Threonine biosynthesis, aspartate => homoserine => threonine (M00018)
- Heme biosynthesis, plants and bacteria, glutamate => heme (M00121)
- C5 isoprenoid biosynthesis, non-mevalonate pathway (M00096)
- Lycopene biosynthesis, geranylgeranyl-PP => lycopene (M00097)
- Leucine biosynthesis, 2-oxoisovalerate => 2-oxoisocaproate (M00432)
- dTDP-L-Rha biosynthesis, Glc-1P => dTDP-L-Rha (M00793)
- Ornithine-ammonia cycle (M00978)
- Zeaxanthin biosynthesis, lycopene => beta-carotene => zeaxanthin (M01045)

Related pathways:
- Glycolysis / Gluconeogenesis; Citrate cycle (TCA cycle); Pentose phosphate pathway; Ascorbate and aldarate metabolism; Steroid biosynthesis; Ubiquinone and other terpenoid-quinone biosynthesis; Arginine biosynthesis; Purine metabolism; Alanine, aspartate and glutamate metabolism; Glycine, serine and threonine metabolism; Monobactam biosynthesis; Cysteine and methionine metabolism; Valine, leucine and isoleucine degradation; Valine, leucine and isoleucine biosynthesis; Lysine biosynthesis; Penicillin and cephalosporin biosynthesis; Carbapenem biosynthesis; Histidine metabolism; Tryptophan metabolism; Phenylalanine, tyrosine and tryptophan biosynthesis; Novobiocin biosynthesis; Phenazine biosynthesis; Cyanoamino acid metabolism; Starch and sucrose metabolism; Streptomycin biosynthesis; Polyketide sugar unit biosynthesis; Acarbose and validamycin biosynthesis; Glycerophospholipid metabolism; Glyoxylate and dicarboxylate metabolism; Butanoate metabolism; Riboflavin metabolism; Pantothenate and CoA biosynthesis; Porphyrin metabolism; Terpenoid backbone biosynthesis; Carotenoid biosynthesis; Sesquiterpenoid and triterpenoid biosynthesis; Biosynthesis of various antibiotics; Biosynthesis of various plant secondary metabolites; Biosynthesis of enediyne antibiotics
